iMA945 (opencobra/m_model_collection): Cysteine Metabolism
Organism: an organism or community that the file does not name
12 reactions.
The model file names no subsystems; reactions are grouped by the subsystem or pathway that their identifiers have in BiGG, VMH, KEGG or MetaCyc, so a group may be only a fragment of its pathway.

reaction | equation | compartment | EC | gene rule | PMID
AMPTASECG: alanyl aminopeptidase (cys-gly) | h2o + cgly → cys-L + gly | cytoplasm | 3.4.11.1, 3.4.11.2, 3.4.11.23 | - | -
CYSDS: Cysteine Desulfhydrase | h2o + cys-L → pyr + h2s + nh4 | cytoplasm | 4.4.1.1, 4.4.1.28, 4.4.1.8 | - | -
CYSS: cysteine synthase | h2s + acser → ac + cys-L + h | cytoplasm | 2.5.1.47, 2.5.1.65 | - | -
CYSDDS: D-cysteine desulfhydrase | h2o + cys-D → pyr + h2s + nh4 | cytoplasm | 4.4.1.15 | - | -
CYSSADS: L-cysteine sulfinic acid desulfurase | 3sala + 2 h → so2 + ala-L | cytoplasm | 4.1.1.12, 4.4.1.1 | - | -
MCPST: 3-mercaptopyruvate sulfurtransferase | mercppyr + cyan → pyr + tcynt + h | cytoplasm | 2.8.1.2 | - | -
SADT2: Sulfate adenyltransferase | h2o + so4 + atp + gtp → ppi + pi + gdp + aps | cytoplasm | 2.7.7.4 | - | -
ADSK: adenylyl-sulfate kinase | atp + aps → paps + h + adp | cytoplasm | 2.7.1.25 | - | -
PAPSR: phosphoadenylyl-sulfate reductase (thioredoxin) | paps + trdrd → so3 + 2 h + trdox + pap | cytoplasm | 1.8.4.8 | - | -
BPNT: 3',5'-bisphosphate nucleotidase | h2o + pap → pi + amp | cytoplasm | 3.1.3.7, 3.1.3.97 | - | -
PAPSR2: phosphoadenylyl-sulfate reductase (glutaredoxin) | grxrd + paps → so3 + 2 h + pap + grxox | cytoplasm | 1.8.4.8 | - | -
SERAT: serine O-acetyltransferase | accoa + ser-L ⇌ acser + coa | cytoplasm | 2.3.1.30 | - | -